One subsystem of eciML1515_PRESTO (HanhanXioyoge/ECOMAP), a genome-scale metabolic model of Escherichia coli str. K-12 substr. MG1655: 118 reactions and 46 genes.
The model file names no subsystems; reactions are grouped by the subsystem or pathway that their identifiers have in BiGG, VMH, KEGG or MetaCyc, so a group may be only a fragment of its pathway.

1. Enoyl-[acyl-carrier-protein] reductase (NADH) (n-C12:0), EC 2.3.1.-
   H+ + NADH + Trans-Dodec-2-enoyl-[acyl-carrier protein] + 0.20691 prot_P0AEK4 → Dodecanoyl-ACP (n-C12:0ACP) + NAD+  (cytosol)
   Genes: fabI

2. Fatty-acyl-ACP hydrolase, EC 3.1.2.21
   Dodecanoyl-ACP (n-C12:0ACP) + H2O + 1.76238 prot_P21515 → Acyl carrier protein + Dodecanoate (n-C12:0) + H+  (cytosol)
   Genes: acpH

3. Acyl-[acyl-carrier-protein] synthetase (n-C14:0), EC 6.2.1.20
   Acyl carrier protein + ATP + Tetradecanoate (n-C14:0) + 0.462265 prot_P0A6A8 + 4.31769 prot_P31119 → AMP + Myristoyl-ACP (n-C14:0ACP) + Diphosphate  (cytosol)
   Genes: acpP and aas

4. Fatty-acyl-ACP hydrolase, EC 3.1.2.14
   H2O + Myristoyl-ACP (n-C14:0ACP) + 0.179159 prot_P21515 → Acyl carrier protein + H+ + Tetradecanoate (n-C14:0)  (cytosol)
   Genes: acpH

5. Acyl-[acyl-carrier-protein] synthetase  (n-C14:1), EC 6.2.1.20
   Acyl carrier protein + ATP + Tetradecenoate (n-C14:1) + 0.462265 prot_P0A6A8 + 4.31769 prot_P31119 → AMP + Diphosphate + Cis-tetradec-7-enoyl-[acyl-carrier protein] (n-C14:1)  (cytosol)
   Genes: acpP and aas

6. 3-oxoacyl-[acyl-carrier-protein] synthase (n-C16:1), EC 2.3.1.41
   H+ + Malonyl-[acyl-carrier protein] + Cis-tetradec-7-enoyl-[acyl-carrier protein] (n-C14:1) + 1.21035 prot_P0A953 → 3-oxo-cis-palm-9-eoyl-[acyl-carrier protein] + Acyl carrier protein + CO2  (cytosol)
   Genes: fabB

7. 3-oxoacyl-[acyl-carrier-protein] reductase (n-C16:1), EC 1.1.1.100
   3-oxo-cis-palm-9-eoyl-[acyl-carrier protein] + H+ + NADPH + 0.169314 prot_P0AEK2 → (R)-3-hydroxy-cis-palm-9-eoyl-[acyl-carrier protein] + NADP+  (cytosol)
   Genes: fabG

8. Acyl-[acyl-carrier-protein] synthetase  (n-C16:0), EC 6.2.1.20
   Acyl carrier protein + ATP + Hexadecanoate (n-C16:0) + 0.462265 prot_P0A6A8 + 4.31769 prot_P31119 → AMP + Palmitoyl-ACP (n-C16:0ACP) + Diphosphate  (cytosol)
   Genes: acpP and aas

9. Fatty-acyl-ACP hydrolase, EC 3.1.2.14
   H2O + Palmitoyl-ACP (n-C16:0ACP) + 0.179159 prot_P21515 → Acyl carrier protein + H+ + Hexadecanoate (n-C16:0)  (cytosol)
   Genes: acpH

10. Acyl-[acyl-carrier-protein] synthetase  (n-C16:1)
   Acyl carrier protein + ATP + Hexadecenoate (n-C16:1) + 0.462265 prot_P0A6A8 + 4.31769 prot_P31119 → AMP + Cis-hexadec-9-enoyl-[acyl-carrier protein] (n-C16:1) + Diphosphate  (cytosol)
   Genes: aas and acpP

11. 3-oxoacyl-[acyl-carrier-protein] synthase (n-C18:1), EC 2.3.1.179
   H+ + Cis-hexadec-9-enoyl-[acyl-carrier protein] (n-C16:1) + Malonyl-[acyl-carrier protein] + 254.409 prot_P0AAI5 → 3-oxo-cis-vacc-11-enoyl-[acyl-carrier protein] + Acyl carrier protein + CO2  (cytosol)
   Genes: fabF

12. 3-oxoacyl-[acyl-carrier-protein] reductase (n-C18:1), EC 1.1.1.100
   3-oxo-cis-vacc-11-enoyl-[acyl-carrier protein] + H+ + NADPH + 0.169314 prot_P0AEK2 → (R)-3-hydroxy-cis-vacc-11-enoyl-[acyl-carrier protein] + NADP+  (cytosol)
   Genes: fabG

13. Acyl-[acyl-carrier-protein] synthetase  (n-C18:1)
   Acyl carrier protein + ATP + Octadecenoate (n-C18:1) + 0.462265 prot_P0A6A8 + 4.31769 prot_P31119 → AMP + Cis-octadec-11-enoyl-[acyl-carrier protein] (n-C18:1) + Diphosphate  (cytosol)
   Genes: acpP and aas

14. Acyl-[acyl-carrier-protein] synthetase  (n-C18:0), EC 6.2.1.20
   Acyl carrier protein + ATP + Octadecanoate (n-C18:0) + 0.462265 prot_P0A6A8 + 4.31769 prot_P31119 → AMP + Octadecanoyl-ACP (n-C18:0ACP) + Diphosphate  (cytosol)
   Genes: acpP and aas

15. Acyl-[acyl-carrier-protein] synthetase  (n-C12:0), EC 6.2.1.
   Acyl carrier protein + ATP + Dodecanoate (n-C12:0) + 0.462265 prot_P0A6A8 + 4.31769 prot_P31119 → AMP + Dodecanoyl-ACP (n-C12:0ACP) + Diphosphate  (cytosol)
   Genes: acpP and aas

16. Acyl-[acyl-carrier-protein] synthetase  (n-C10:0), EC 6.2.1.20
   Acyl carrier protein + ATP + Decanoate (n-C10:0) + 0.462265 prot_P0A6A8 + 4.31769 prot_P31119 → AMP + Decanoyl-ACP (n-C10:0ACP) + Diphosphate  (cytosol)
   Genes: acpP and aas

17. Fatty-acyl-ACP hydrolase, EC 3.1.2.21
   Decanoyl-ACP (n-C10:0ACP) + H2O + 1.76238 prot_P21515 → Acyl carrier protein + Decanoate (n-C10:0) + H+  (cytosol)
   Genes: acpH

18. Acyl-[acyl-carrier-protein] synthetase  (n-C8:0), EC 6.2.1.
   Acyl carrier protein + ATP + Octanoate (n-C8:0) + 0.462265 prot_P0A6A8 + 4.31769 prot_P31119 → AMP + Octanoyl-ACP (n-C8:0ACP) + Diphosphate  (cytosol)
   Genes: acpP and aas

19. Fatty-acyl-ACP hydrolase, EC 3.1.2.21
   H2O + Octanoyl-ACP (n-C8:0ACP) + 1.76238 prot_P21515 → Acyl carrier protein + H+ + Octanoate (n-C8:0)  (cytosol)
   Genes: acpH

20. Fatty-acyl-ACP hydrolase, EC 3.1.2.14
   H2O + Cis-hexadec-9-enoyl-[acyl-carrier protein] (n-C16:1) + 0.179159 prot_P21515 → Acyl carrier protein + H+ + Hexadecenoate (n-C16:1)  (cytosol)
   Genes: acpH

21. Fatty-acyl-ACP hydrolase, EC 3.1.2.14
   H2O + Cis-tetradec-7-enoyl-[acyl-carrier protein] (n-C14:1) + 0.179159 prot_P21515 → Acyl carrier protein + H+ + Tetradecenoate (n-C14:1)  (cytosol)
   Genes: acpH

22. Enoyl-[acyl-carrier-protein] reductase (NADPH) (n-C12:0), EC 2.3.1.86
   H+ + NADPH + Trans-Dodec-2-enoyl-[acyl-carrier protein] + 0.20691 prot_P0AEK4 → Dodecanoyl-ACP (n-C12:0ACP) + NADP+  (cytosol)
   Genes: fabI

23. Enoyl-[acyl-carrier-protein] reductase (NADH) (n-C12:1), EC 1.3.1.9
   H+ + NADH + Trans-3-cis-5-dodecenoyl-[acyl-carrier protein] + 0.20691 prot_P0AEK4 → Cis-dodec-5-enoyl-[acyl-carrier protein] (n-C12:1) + NAD+  (cytosol)
   Genes: fabI

24. 3-oxoacyl-[acyl-carrier-protein] synthase (n-C14:1), EC 2.3.1.41
   Cis-dodec-5-enoyl-[acyl-carrier protein] (n-C12:1) + H+ + Malonyl-[acyl-carrier protein] + 1.21035 prot_P0A953 → 3-oxo-cis-myristol-7-eoyl-[acyl-carrier protein] + Acyl carrier protein + CO2  (cytosol)
   Genes: fabB

25. 3-oxoacyl-[acyl-carrier-protein] reductase (n-C14:1), EC 1.1.1.100
   3-oxo-cis-myristol-7-eoyl-[acyl-carrier protein] + H+ + NADPH + 0.169314 prot_P0AEK2 → (R)-3-hydroxy-cis-myristol-7-eoyl-[acyl-carrier protein] + NADP+  (cytosol)
   Genes: fabG

26. Enoyl-[acyl-carrier-protein] reductase (NADPH) (n-C12:1), EC 1.3.1.10
   H+ + NADPH + Trans-3-cis-5-dodecenoyl-[acyl-carrier protein] + 0.20691 prot_P0AEK4 → Cis-dodec-5-enoyl-[acyl-carrier protein] (n-C12:1) + NADP+  (cytosol)
   Genes: fabI

27. Enoyl-[acyl-carrier-protein] reductase (NADH) (n-C14:0), EC 2.3.1.-
   H+ + NADH + Trans-Tetradec-2-enoyl-[acyl-carrier protein] + 0.20691 prot_P0AEK4 → Myristoyl-ACP (n-C14:0ACP) + NAD+  (cytosol)
   Genes: fabI

28. Enoyl-[acyl-carrier-protein] reductase (NADPH) (n-C14:0), EC 2.3.1.86
   H+ + NADPH + Trans-Tetradec-2-enoyl-[acyl-carrier protein] + 0.20691 prot_P0AEK4 → Myristoyl-ACP (n-C14:0ACP) + NADP+  (cytosol)
   Genes: fabI

29. Enoyl-[acyl-carrier-protein] reductase (NADH) (n-C14:1), EC 1.3.1.9
   H+ + NADH + Trans-3-cis-7-myristoleoyl-[acyl-carrier protein] + 0.20691 prot_P0AEK4 → NAD+ + Cis-tetradec-7-enoyl-[acyl-carrier protein] (n-C14:1)  (cytosol)
   Genes: fabI

30. Enoyl-[acyl-carrier-protein] reductase (NADPH) (n-C14:1), EC 1.3.1.10
   H+ + NADPH + Trans-3-cis-7-myristoleoyl-[acyl-carrier protein] + 0.20691 prot_P0AEK4 → NADP+ + Cis-tetradec-7-enoyl-[acyl-carrier protein] (n-C14:1)  (cytosol)
   Genes: fabI

31. Enoyl-[acyl-carrier-protein] reductase (NADH) (n-C16:0), EC 1.3.1.9
   H+ + NADH + Trans-Hexadec-2-enoyl-[acyl-carrier protein] + 0.20691 prot_P0AEK4 → NAD+ + Palmitoyl-ACP (n-C16:0ACP)  (cytosol)
   Genes: fabI

32. Enoyl-[acyl-carrier-protein] reductase (NADPH) (n-C16:0), EC 1.3.1.10
   H+ + NADPH + Trans-Hexadec-2-enoyl-[acyl-carrier protein] + 0.20691 prot_P0AEK4 → NADP+ + Palmitoyl-ACP (n-C16:0ACP)  (cytosol)
   Genes: fabI

33. Enoyl-[acyl-carrier-protein] reductase (NADH) (n-C16:1), EC 1.3.1.9
   H+ + NADH + Trans-3-cis-9-palmitoleoyl-[acyl-carrier protein] + 0.20691 prot_P0AEK4 → Cis-hexadec-9-enoyl-[acyl-carrier protein] (n-C16:1) + NAD+  (cytosol)
   Genes: fabI

34. Enoyl-[acyl-carrier-protein] reductase (NADPH) (n-C16:1), EC 1.3.1.10
   H+ + NADPH + Trans-3-cis-9-palmitoleoyl-[acyl-carrier protein] + 0.20691 prot_P0AEK4 → Cis-hexadec-9-enoyl-[acyl-carrier protein] (n-C16:1) + NADP+  (cytosol)
   Genes: fabI

35. Enoyl-[acyl-carrier-protein] reductase (NADH) (n-C18:0), EC 1.3.1.9
   H+ + NADH + Trans-octadec-2-enoyl-[acyl-carrier protein] + 0.20691 prot_P0AEK4 → NAD+ + Octadecanoyl-ACP (n-C18:0ACP)  (cytosol)
   Genes: fabI

36. Enoyl-[acyl-carrier-protein] reductase (NADPH) (n-C18:0), EC 1.3.1.10
   H+ + NADPH + Trans-octadec-2-enoyl-[acyl-carrier protein] + 0.20691 prot_P0AEK4 → NADP+ + Octadecanoyl-ACP (n-C18:0ACP)  (cytosol)
   Genes: fabI

37. Enoyl-[acyl-carrier-protein] reductase (NADH) (n-C18:1), EC 1.3.1.9
   H+ + NADH + Trans-3-cis-11-vacceoyl-[acyl-carrier protein] + 0.20691 prot_P0AEK4 → NAD+ + Cis-octadec-11-enoyl-[acyl-carrier protein] (n-C18:1)  (cytosol)
   Genes: fabI

38. Enoyl-[acyl-carrier-protein] reductase (NADPH) (n-C18:1), EC 1.3.1.10
   H+ + NADPH + Trans-3-cis-11-vacceoyl-[acyl-carrier protein] + 0.20691 prot_P0AEK4 → NADP+ + Cis-octadec-11-enoyl-[acyl-carrier protein] (n-C18:1)  (cytosol)
   Genes: fabI

39. Enoyl-[acyl-carrier-protein] reductase (NADH) (n-C4:0), EC 2.3.1.-
   But-2-enoyl-[acyl-carrier protein] + H+ + NADH + 0.20691 prot_P0AEK4 → Butyryl-ACP (n-C4:0ACP) + NAD+  (cytosol)
   Genes: fabI

40. Enoyl-[acyl-carrier-protein] reductase (NADPH) (n-C4:0), EC 2.3.1.86
   But-2-enoyl-[acyl-carrier protein] + H+ + NADPH + 0.20691 prot_P0AEK4 → Butyryl-ACP (n-C4:0ACP) + NADP+  (cytosol)
   Genes: fabI

41. Enoyl-[acyl-carrier-protein] reductase (NADH) (n-C6:0), EC 2.3.1.-
   H+ + NADH + Trans-Hex-2-enoyl-[acyl-carrier protein] + 0.20691 prot_P0AEK4 → Hexanoyl-ACP (n-C6:0ACP) + NAD+  (cytosol)
   Genes: fabI

42. Enoyl-[acyl-carrier-protein] reductase (NADPH) (n-C6:0), EC 2.3.1.86
   H+ + NADPH + Trans-Hex-2-enoyl-[acyl-carrier protein] + 0.20691 prot_P0AEK4 → Hexanoyl-ACP (n-C6:0ACP) + NADP+  (cytosol)
   Genes: fabI

43. Enoyl-[acyl-carrier-protein] reductase (NADH) (n-C8:0), EC 2.3.1.-
   H+ + NADH + Trans-Oct-2-enoyl-[acyl-carrier protein] + 0.20691 prot_P0AEK4 → NAD+ + Octanoyl-ACP (n-C8:0ACP)  (cytosol)
   Genes: fabI

44. Enoyl-[acyl-carrier-protein] reductase (NADPH) (n-C8:0), EC 2.3.1.86
   H+ + NADPH + Trans-Oct-2-enoyl-[acyl-carrier protein] + 0.20691 prot_P0AEK4 → NADP+ + Octanoyl-ACP (n-C8:0ACP)  (cytosol)
   Genes: fabI

45. Ethanolamine ammonia-lyase, EC 4.3.1.7
   Ethanolamine + 0.0687922 prot_P19636 + 0.106933 prot_P0AEJ6 → Acetaldehyde + Ammonium  (cytosol)
   Genes: eutB and eutC

46. Fatty-acid-CoA thioesterase (decanoate), EC 3.1.2.2
   Decanoyl-CoA (n-C10:0CoA) + H2O + 0.0997802 prot_P0AGG2 → CoA + Decanoate (n-C10:0) + H+  (cytosol)
   Genes: tesB

47. Fatty-acid-CoA thioesterase (dodecanoate), EC 3.1.2.2
   Dodecanoyl-CoA (n-C12:0CoA) + H2O + 0.0997802 prot_P0AGG2 → CoA + Dodecanoate (n-C12:0) + H+  (cytosol)
   Genes: tesB

48. Fatty-acid-CoA thioesterase (tetradecanoate), EC 3.1.2.2
   H2O + Tetradecanoyl-CoA (n-C14:0CoA) + 0.0997802 prot_P0AGG2 → CoA + H+ + Tetradecanoate (n-C14:0)  (cytosol)
   Genes: tesB

49. Fatty-acid-CoA thioesterase (tetradecenoate)
   H2O + Tetradecenoyl-CoA (n-C14:1CoA) + 0.411085 prot_P0AGG2 → CoA + H+ + Tetradecenoate (n-C14:1)  (cytosol)
   Genes: tesB

50. Fatty-acid-CoA thioesterase (hexadecanoate), EC 3.1.2.22, 3.1.2.2
   H2O + Palmitoyl-CoA (n-C16:0CoA) + 0.0997802 prot_P0AGG2 → CoA + H+ + Hexadecanoate (n-C16:0)  (cytosol)
   Genes: tesB

51. Fatty-acid-CoA thioesterase (hexadecenoate)
   H2O + Hexadecenoyl-CoA (n-C16:1CoA) + 0.411085 prot_P0AGG2 → CoA + H+ + Hexadecenoate (n-C16:1)  (cytosol)
   Genes: tesB

52. Fatty-acid-CoA thioesterase (octadecanoate), EC 3.1.2.2
   H2O + Stearoyl-CoA (n-C18:0CoA) + 0.0997802 prot_P0AGG2 → CoA + H+ + Octadecanoate (n-C18:0)  (cytosol)
   Genes: tesB

53. Fatty-acid-CoA thioesterase (octadecenoate)
   H2O + Octadecenoyl-CoA (n-C18:1CoA) + 0.411085 prot_P0AGG2 → CoA + H+ + Octadecenoate (n-C18:1)  (cytosol)
   Genes: tesB

54. Fatty-acid-CoA thioesterase (hexanoate)
   H2O + Hexanoyl-CoA (n-C6:0CoA) + 0.411085 prot_P0AGG2 → CoA + H+ + Hexanoate (n-C6:0)  (cytosol)
   Genes: tesB

55. Fatty-acid-CoA thioesterase (octanoate)
   H2O + Octanoyl-CoA (n-C8:0CoA) + 0.411085 prot_P0AGG2 → CoA + H+ + Octanoate (n-C8:0)  (cytosol)
   Genes: tesB

56. UTP-glucose-1-phosphate uridylyltransferase (irreversible), EC 2.7.7.9, 2.7.7.64
   D-Glucose 1-phosphate + H+ + UTP + 0.0262947 prot_P0AEP3 → Diphosphate + UDPglucose  (cytosol)
   Genes: galU

57. UDPglucose 6-dehydrogenase, EC 1.1.1.22
   H2O + 2 NAD+ + UDPglucose + 103.649 prot_P76373 → 3 H+ + 2 NADH + UDP-D-glucuronate  (cytosol)
   Genes: ugd

58. Undecaprenyl-phosphate glucose phosphotransferase
   Undecaprenyl phosphate + UDPglucose + 6.83465 prot_P71241 → Undecaprenol-diphosphate-glucose + UMP  (cytosol)
   Genes: wcaJ

59. Undecaprenyl-phosphate glucose phosphotransferase (reversible)
   Undecaprenol-diphosphate-glucose + UMP + 5.45212 prot_P71241 → Undecaprenyl phosphate + UDPglucose  (cytosol)
   Genes: wcaJ

60. UDP-N-acetylglucosamine:undecaprenylphosphate N-acetylglucosamine -1-phosphate transferase
   UDP-N-acetyl-D-glucosamine + Undecaprenyl phosphate + 9.48079 prot_P0AC78 → UMP + Undecaprenyl diphospho N-acetyl-glucosamine  (cytosol)
   Genes: wecA

61. UDP-N-acetyl-D-mannosaminuronic acid transferase, EC 2.4.1.180
   UDP-N-acetyl-D-mannosaminouronate + Undecaprenyl diphospho N-acetyl-glucosamine + 0.121595 prot_P27836 → H+ + UDP + Undecaprenyl-diphospho-N-acetylglucosamine-N-acetylmannosaminuronate  (cytosol)
   Genes: rffM

62. DTDP-N-4-acetamido-4,6-dideoxy-D-galactose transferase, EC 2.4.1.325
   DTDP-4-acetamido-4,6-dideoxy-D-galactose + Undecaprenyl-diphospho-N-acetylglucosamine-N-acetylmannosaminuronate + 2.22711 prot_P56258 → DTDP + H+ + Undecaprenyl-diphospho N-acetylglucosamine-N-acetylmannosaminuronate-N-acetamido-4,6-dideoxy-D-galactose  (cytosol)
   Genes: wecF

63. Phospho-N-acetylmuramoyl-pentapeptide-transferase (meso-2,6-diaminopimelate), EC 2.7.8.13
   Undecaprenyl phosphate + UDP-N-acetylmuramoyl-L-alanyl-D-glutamyl-meso-2,6-diaminopimeloyl-D-alanyl-D-alanine + 2.07812 prot_P0A6W3 → Undecaprenyl-diphospho-N-acetylmuramoyl-L-alanyl-D-glutamyl-meso-2,6-diaminopimeloyl-D-alanyl-D-alanine + UMP  (cytosol)
   Genes: mraY

64. UDP-N-acetylglucosamine-N-acetylmuramyl-(pentapeptide)pyrophosphoryl-undecaprenol N-acetylglucosamine transferase, EC 2.4.1.227
   UDP-N-acetyl-D-glucosamine + Undecaprenyl-diphospho-N-acetylmuramoyl-L-alanyl-D-glutamyl-meso-2,6-diaminopimeloyl-D-alanyl-D-alanine + 0.750298 prot_P17443 → H+ + Undecaprenyl-diphospho-N-acetylmuramoyl-(N-acetylglucosamine)-L-ala-D-glu-meso-2,6-diaminopimeloyl-D-ala-D-ala + UDP  (cytosol)
   Genes: murG

65. Glutamine-fructose-6-phosphate transaminase, EC 2.6.1.16
   D-Fructose 6-phosphate + L-Glutamine + 1.09416 prot_P17169 → D-Glucosamine 6-phosphate + L-Glutamate  (cytosol)
   Genes: glmS

66. Phosphoglucosamine mutase (reversible), EC 5.4.2.10
   D-Glucosamine 6-phosphate + 1.67154 prot_P31120 → D-Glucosamine 1-phosphate  (cytosol)
   Genes: glmM

67. Glucosamine-1-phosphate N-acetyltransferase, EC 2.3.1.4, 2.3.1.157
   Acetyl-CoA + D-Glucosamine 1-phosphate + 0.0737779 prot_P0ACC7 → N-Acetyl-D-glucosamine 1-phosphate + CoA + H+  (cytosol)
   Genes: glmU

68. UDP-N-acetylglucosamine diphosphorylase, EC 2.7.7.23
   N-Acetyl-D-glucosamine 1-phosphate + H+ + UTP + 0.0722128 prot_P0ACC7 → Diphosphate + UDP-N-acetyl-D-glucosamine  (cytosol)
   Genes: glmU

69. Poly-?-1,6-N-acetyl-D-glucosamine synthase (reversible)
   UDP-N-acetyl-D-glucosamine + 2.75846 prot_P69432 + 8.70763 prot_P75905 → Poly-?-1,6-N-acetyl-D-glucosamine + UDP  (cytosol)
   Genes: pgaD and pgaC

70. Poly-?-1,6-N-acetyl-D-glucosamine synthase
   Poly-?-1,6-N-acetyl-D-glucosamine + UDP + 2.9996 prot_P69432 + 9.46882 prot_P75905 → UDP-N-acetyl-D-glucosamine  (cytosol)
   Genes: pgaD and pgaC

71. UDP-N-acetylglucosamine 2-epimerase, EC 5.1.3.14
   UDP-N-acetyl-D-glucosamine + 1.65278 prot_P27828 → UDP-N-acetyl-D-mannosamine  (cytosol)
   Genes: wecB

72. UDP-N-acetyl-D-mannosamine oxidoreductase, EC 1.1.1.336
   H2O + 2 NAD+ + UDP-N-acetyl-D-mannosamine + 31.8326 prot_P27829 → 3 H+ + 2 NADH + UDP-N-acetyl-D-mannosaminouronate  (cytosol)
   Genes: wecC

73. UDP-N-acetylglucosamine 2-epimerase (reversible), EC 5.1.3.14
   UDP-N-acetyl-D-mannosamine + 1.65278 prot_P27828 → UDP-N-acetyl-D-glucosamine  (cytosol)
   Genes: wecB

74. UDP-N-acetylglucosamine 1-carboxyvinyltransferase, EC 2.5.1.7
   Phosphoenolpyruvate + UDP-N-acetyl-D-glucosamine + 1.39881 prot_P0A749 → Phosphate + UDP-N-acetyl-3-O-(1-carboxyvinyl)-D-glucosamine  (cytosol)
   Genes: murA

75. UDP-N-acetylenolpyruvoylglucosamine reductase, EC 1.3.1.98
   H+ + NADPH + UDP-N-acetyl-3-O-(1-carboxyvinyl)-D-glucosamine + 0.451854 prot_P08373 → NADP+ + UDP-N-acetylmuramate  (cytosol)
   Genes: murB

76. UDP-N-acetylmuramoyl-L-alanine synthetase, EC 6.3.2.8
   L-Alanine + ATP + UDP-N-acetylmuramate + 2.17461 prot_P17952 → ADP + H+ + Phosphate + UDP-N-acetylmuramoyl-L-alanine  (cytosol)
   Genes: murC

77. UDP-N-acetylmuramoyl-L-alanyl-D-glutamate synthetase, EC 6.3.2.9
   ATP + D-Glutamate + UDP-N-acetylmuramoyl-L-alanine + 0.224375 prot_P14900 → ADP + H+ + Phosphate + UDP-N-acetylmuramoyl-L-alanyl-D-glutamate  (cytosol)
   Genes: murD

78. UDP-N-acetylmuramoyl-L-alanyl-D-glutamyl-meso-2,6-diaminopimelate synthetase, EC 6.3.2.13
   Meso-2,6-Diaminoheptanedioate + ATP + UDP-N-acetylmuramoyl-L-alanyl-D-glutamate + 1.86468 prot_P22188 → ADP + H+ + Phosphate + UDP-N-acetylmuramoyl-L-alanyl-D-gamma-glutamyl-meso-2,6-diaminopimelate  (cytosol)
   Genes: murE

79. UDP-N-acetylmuramoyl-L-alanyl-D-glutamyl-meso-2,6-diaminopimeloyl-D-alanyl-D-alanine synthetase, EC 6.3.2.10
   D-Alanyl-D-alanine + ATP + UDP-N-acetylmuramoyl-L-alanyl-D-gamma-glutamyl-meso-2,6-diaminopimelate + 0.0205093 prot_P11880 → ADP + H+ + Phosphate + UDP-N-acetylmuramoyl-L-alanyl-D-glutamyl-meso-2,6-diaminopimeloyl-D-alanyl-D-alanine  (cytosol)
   Genes: murF

80. Phosphoglucosamine mutase, EC 5.4.2.10
   D-Glucosamine 1-phosphate + 1.67154 prot_P31120 → D-Glucosamine 6-phosphate  (cytosol)
   Genes: glmM

81. Glutamate racemase (reversible), EC 5.1.1.3
   L-Glutamate + 0.708196 prot_P22634 → D-Glutamate  (cytosol)
   Genes: murI

82. Glutamate racemase, EC 5.1.1.3
   D-Glutamate + 0.198746 prot_P22634 → L-Glutamate  (cytosol)
   Genes: murI

83. DTDP-4-amino-4,6-dideoxy-D-glucose transaminase, EC 2.6.1.59
   DTDP-4-dehydro-6-deoxy-D-glucose + L-Glutamate + 30.6294 prot_P27833 → 2-Oxoglutarate + DTDP-4-amino-4,6-dideoxy-D-galactose  (cytosol)
   Genes: wecE

84. DTDP-4-amino-4,6-dideoxy-D-glucose acetyltransferase, EC 2.3.1.210
   Acetyl-CoA + DTDP-4-amino-4,6-dideoxy-D-galactose + 1.96092 prot_P27832 → CoA + DTDP-4-acetamido-4,6-dideoxy-D-galactose + H+  (cytosol)
   Genes: rffC

85. 5-keto-4-deoxyuronate isomerase
   4-Deoxy-L-threo-5-hexosulose uronate + 0.367145 prot_Q46938 → 2,5-Diketo-3-deoxy-D-gluconate  (cytosol)
   Genes: kduI

86. Myo-inositol 1-phosphatase, EC 3.1.3.25
   H2O + 1D-myo-Inositol 1-phosphate + 1.24667 prot_P0ADG4 → Myo-Inositol + Phosphate  (cytosol)
   Genes: suhB

87. DTDP-4-dehydrorhamnose 3,5-epimerase, EC 5.1.3.13
   DTDP-4-dehydro-6-deoxy-D-glucose + 0.151496 prot_P37745 → DTDP-4-dehydro-6-deoxy-L-mannose  (cytosol)
   Genes: rfbC

88. DTDP-4-dehydrorhamnose reductase, EC 1.1.1.133
   DTDP-4-dehydro-6-deoxy-L-mannose + H+ + NADPH + 0.313161 prot_P37760 → DTDP-L-rhamnose + NADP+  (cytosol)
   Genes: rfbD

89. UDPgalactopyranose mutase, EC 5.4.99.9
   UDPgalactose + 0.442037 prot_P37747 → UDP-D-galacto-1,4-furanose  (cytosol)
   Genes: glf

90. ?-D-xyloside xylohydrolase
   H2O + Isoprimeverose + 0.125469 prot_P31434 → D-Glucose + D-Xylose  (cytosol)
   Genes: yicI

91. 3-oxoacyl-[acyl-carrier-protein] reductase (n-C10:0), EC 2.3.1.86, 2.3.1.-, 2.3.1.85, 1.1.1.100
   3-Oxodecanoyl-[acyl-carrier protein] + H+ + NADPH + 0.169314 prot_P0AEK2 → (R)-3-Hydroxydecanoyl-[acyl-carrier protein] + NADP+  (cytosol)
   Genes: fabG

92. 3-oxoacyl-[acyl-carrier-protein] reductase (n-C10:0) (reversible), EC 2.3.1.86, 2.3.1.-, 2.3.1.85, 1.1.1.100
   (R)-3-Hydroxydecanoyl-[acyl-carrier protein] + NADP+ + 0.169314 prot_P0AEK2 → 3-Oxodecanoyl-[acyl-carrier protein] + H+ + NADPH  (cytosol)
   Genes: fabG

93. 3-oxoacyl-[acyl-carrier-protein] reductase (n-C12:0), EC 2.3.1.86, 2.3.1.-, 2.3.1.85, 1.1.1.100
   3-Oxododecanoyl-[acyl-carrier protein] + H+ + NADPH + 0.169314 prot_P0AEK2 → (R)-3-Hydroxydodecanoyl-[acyl-carrier protein] + NADP+  (cytosol)
   Genes: fabG

94. 3-oxoacyl-[acyl-carrier-protein] reductase (n-C12:0) (reversible), EC 2.3.1.86, 2.3.1.-, 2.3.1.85, 1.1.1.100
   (R)-3-Hydroxydodecanoyl-[acyl-carrier protein] + NADP+ + 0.169314 prot_P0AEK2 → 3-Oxododecanoyl-[acyl-carrier protein] + H+ + NADPH  (cytosol)
   Genes: fabG

95. 3-oxoacyl-[acyl-carrier-protein] reductase (n-C12:1), EC 1.1.1.100
   3-oxo-cis-dodec-5-enoyl-[acyl-carrier protein] + H+ + NADPH + 0.169314 prot_P0AEK2 → (R)-3-hydroxy-cis-dodec-5-enoyl-[acyl-carrier protein] + NADP+  (cytosol)
   Genes: fabG

96. 3-oxoacyl-[acyl-carrier-protein] reductase (n-C14:0), EC 2.3.1.86, 2.3.1.-, 2.3.1.85, 1.1.1.100
   3-Oxotetradecanoyl-[acyl-carrier protein] + H+ + NADPH + 0.169314 prot_P0AEK2 → (R)-3-Hydroxytetradecanoyl-[acyl-carrier protein] + NADP+  (cytosol)
   Genes: fabG

97. 3-oxoacyl-[acyl-carrier-protein] reductase (n-C14:0) (reversible), EC 2.3.1.86, 2.3.1.-, 2.3.1.85, 1.1.1.100
   (R)-3-Hydroxytetradecanoyl-[acyl-carrier protein] + NADP+ + 0.169314 prot_P0AEK2 → 3-Oxotetradecanoyl-[acyl-carrier protein] + H+ + NADPH  (cytosol)
   Genes: fabG

98. 3-oxoacyl-[acyl-carrier-protein] reductase (n-C16:0), EC 2.3.1.86, 2.3.1.-, 2.3.1.85, 1.1.1.100
   3-Oxohexadecanoyl-[acyl-carrier protein] + H+ + NADPH + 0.169314 prot_P0AEK2 → R-3-hydroxypalmitoyl-[acyl-carrier protein] + NADP+  (cytosol)
   Genes: fabG

99. 3-oxoacyl-[acyl-carrier-protein] reductase (n-C16:0) (reversible), EC 2.3.1.86, 2.3.1.-, 2.3.1.85, 1.1.1.100
   R-3-hydroxypalmitoyl-[acyl-carrier protein] + NADP+ + 0.169314 prot_P0AEK2 → 3-Oxohexadecanoyl-[acyl-carrier protein] + H+ + NADPH  (cytosol)
   Genes: fabG

100. 3-oxoacyl-[acyl-carrier-protein] reductase (n-C18:0), EC 1.1.1.100
   3-Oxooctadecanoyl-[acyl-carrier protein] + H+ + NADPH + 0.169314 prot_P0AEK2 → (R)-3-Hydroxyoctadecanoyl-[acyl-carrier protein] + NADP+  (cytosol)
   Genes: fabG

101. 3-oxoacyl-[acyl-carrier-protein] reductase (n-C18:0) (reversible), EC 1.1.1.100
   (R)-3-Hydroxyoctadecanoyl-[acyl-carrier protein] + NADP+ + 0.169314 prot_P0AEK2 → 3-Oxooctadecanoyl-[acyl-carrier protein] + H+ + NADPH  (cytosol)
   Genes: fabG

102. 3-oxoacyl-[acyl-carrier-protein] reductase (n-C4:0), EC 1.1.1.100
   Acetoacetyl-ACP + H+ + NADPH + 0.169314 prot_P0AEK2 → (3R)-3-Hydroxyacyl-[acyl-carrier protein] + NADP+  (cytosol)
   Genes: fabG

103. 3-oxoacyl-[acyl-carrier-protein] reductase (n-C4:0) (reversible), EC 1.1.1.100
   (3R)-3-Hydroxyacyl-[acyl-carrier protein] + NADP+ + 0.169314 prot_P0AEK2 → Acetoacetyl-ACP + H+ + NADPH  (cytosol)
   Genes: fabG

104. 3-oxoacyl-[acyl-carrier-protein] reductase (n-C6:0), EC 2.3.1.86, 2.3.1.-, 2.3.1.85, 1.1.1.100
   3-Oxohexanoyl-[acyl-carrier protein] + H+ + NADPH + 0.169314 prot_P0AEK2 → (R)-3-Hydroxyhexanoyl-[acyl-carrier protein] + NADP+  (cytosol)
   Genes: fabG

105. 3-oxoacyl-[acyl-carrier-protein] reductase (n-C6:0) (reversible), EC 2.3.1.86, 2.3.1.-, 2.3.1.85, 1.1.1.100
   (R)-3-Hydroxyhexanoyl-[acyl-carrier protein] + NADP+ + 0.169314 prot_P0AEK2 → 3-Oxohexanoyl-[acyl-carrier protein] + H+ + NADPH  (cytosol)
   Genes: fabG

106. 3-oxoacyl-[acyl-carrier-protein] reductase (n-C8:0), EC 2.3.1.86, 2.3.1.-, 2.3.1.85, 1.1.1.100
   3-Oxooctanoyl-[acyl-carrier protein] + H+ + NADPH + 0.169314 prot_P0AEK2 → (R)-3-Hydroxyoctanoyl-[acyl-carrier protein] + NADP+  (cytosol)
   Genes: fabG

107. 3-oxoacyl-[acyl-carrier-protein] reductase (n-C8:0) (reversible), EC 2.3.1.86, 2.3.1.-, 2.3.1.85, 1.1.1.100
   (R)-3-Hydroxyoctanoyl-[acyl-carrier protein] + NADP+ + 0.169314 prot_P0AEK2 → 3-Oxooctanoyl-[acyl-carrier protein] + H+ + NADPH  (cytosol)
   Genes: fabG

108. 3-oxoacyl-[acyl-carrier-protein] synthase (n-C12:1), EC 2.3.1.41
   Cis-dec-3-enoyl-[acyl-carrier protein] (n-C10:1) + H+ + Malonyl-[acyl-carrier protein] + 1.21035 prot_P0A953 → 3-oxo-cis-dodec-5-enoyl-[acyl-carrier protein] + Acyl carrier protein + CO2  (cytosol)
   Genes: fabB

109. Enoyl-[acyl-carrier-protein] reductase (NADH) (n-C10:0), EC 2.3.1.-
   H+ + NADH + Trans-Dec-2-enoyl-[acyl-carrier protein] + 0.20691 prot_P0AEK4 → Decanoyl-ACP (n-C10:0ACP) + NAD+  (cytosol)
   Genes: fabI

110. Enoyl-[acyl-carrier-protein] reductase (NADPH) (n-C10:0), EC 2.3.1.86
   H+ + NADPH + Trans-Dec-2-enoyl-[acyl-carrier protein] + 0.20691 prot_P0AEK4 → Decanoyl-ACP (n-C10:0ACP) + NADP+  (cytosol)
   Genes: fabI

111. GDP-4-dehydro-6-deoxy-D-mannose epimerase, EC 5
   GDP-4-dehydro-6-deoxy-D-mannose + 13.3856 prot_P32055 → GDP-4-oxo-L-fucose  (cytosol)
   Genes: fcl

112. GDP-4-oxo-L-fucose reductase, EC 1.1.1.271
   GDP-4-oxo-L-fucose + H+ + NADPH + 13.3856 prot_P32055 → GDP-L-fucose + NADP+  (cytosol)
   Genes: fcl

113. GDP-mannose mannosyl hydrolase
   GDP-D-mannose + H2O + 16.7073 prot_P32056 → GDP + H+ + D-Mannose  (cytosol)
   Genes: gmm

114. GDP-mannose phyrophosphatase, EC 3.6.1.-, 3.6.1.21
   GDP-D-mannose + H2O + 0.9528 prot_P37128 → GMP + 2 H+ + D-Mannose 1-phosphate  (cytosol)
   Genes: nudK

115. Mannose-1-phosphate guanylyltransferase (GDP), EC 2.7.7.22
   GDP + H+ + D-Mannose 1-phosphate + 2.23855 prot_P24174 → GDP-D-mannose + Phosphate  (cytosol)
   Genes: cpsB

116. GDP-D-mannose dehydratase, EC 4.2.1.47
   GDP-D-mannose + 2.33594 prot_P0AC88 → GDP-4-dehydro-6-deoxy-D-mannose + H2O  (cytosol)
   Genes: gmd

117. Trans-2-decenoyl-ACP isomerase
   Trans-Dec-2-enoyl-[acyl-carrier protein] + 0.412069 prot_P0A6Q3 → Cis-dec-3-enoyl-[acyl-carrier protein] (n-C10:1)  (cytosol)
   Genes: fabA

118. Trans-2-decenoyl-ACP isomerase (reversible)
   Cis-dec-3-enoyl-[acyl-carrier protein] (n-C10:1) + 0.414374 prot_P0A6Q3 → Trans-Dec-2-enoyl-[acyl-carrier protein]  (cytosol)
   Genes: fabA

Genes: fabG, fabB, fabF, acpP, aas, wecF, wecA, rffM, fabI, eutB, eutC, acpH, tesB, glmU, galU, fcl, gmm, nudK, glmS, murI, gmd, kduI, cpsB, suhB, mraY, glmM, pgaD, pgaC, fabA, rffC, wecE, rfbC, rfbD, murE, wecC, wecB, murA, murG, murD, murC, murB, glf, ugd, wcaJ, murF, yicI

Subsystem: Cell Envelope Biosynthesis